One subsystem of AGORA2 Escherichia coli KTE38, a genome-scale metabolic model of Escherichia coli KTE38, version 2.01: 36 reactions and 65 genes.

1. 6-phospho-beta-glucosidase, EC 3.2.1.86
   H2O + Salicin 6-phosphate → 2-(Hydroxymethyl)phenol + D-Glucose 6-phosphate  (cytosol)
   Genes: WP_000110354.1 or WP_000012602.1 or WG7_RS02345 or WP_001571859.1 or WP_001571521.1 or WG7_RS12220
   MetaNetX MNXR68225

2. alpha-D-Glucose 6-phosphate ketol-isomerase, EC 5.3.1.9
   D-Glucose 6-phosphate ⇌ beta-D-glucose 6-phosphate  (cytosol)
   Genes: WG7_RS20870 or WP_000789981.1
   MetaNetX MNXR69084

3. beta-D-Glucose 6-phosphate ketol-isomerase, EC 5.3.1.9
   beta-D-glucose 6-phosphate ⇌ D-Fructose 6-phosphate  (cytosol)
   Genes: WP_000789981.1 or WG7_RS20870
   MetaNetX MNXR82946

4. Phosphofructokinase, EC 2.7.1.11
   ATP + D-Fructose 6-phosphate → ADP + D-Fructose 1,6-bisphosphate + H+  (cytosol)
   Genes: 1169355.3.1767_23.peg or 1169355.3.4833_22.peg
   MetaNetX MNXR102507

5. Fructose-Bisphosphate Aldolase, EC 4.1.2.13
   D-Fructose 1,6-bisphosphate ⇌ Dihydroxyacetone phosphate + Glyceraldehyde 3-phosphate  (cytosol)
   Genes: 1169355.3.2253_4.peg or 1169355.3.3660_5.peg or 1169355.3.4330_5.peg
   Rhea 14732; KEGG R01068; MetaNetX MNXR99459

6. Triose-Phosphate Isomerase, EC 5.3.1.1
   Dihydroxyacetone phosphate ⇌ Glyceraldehyde 3-phosphate  (cytosol)
   Genes: 1169355.3.4836_45.peg
   KEGG R01015; MetaNetX MNXR104918

7. Glyceraldehyde-3-Phosphate Dehydrogenase, EC 1.2.1.12, 1.2.1.59
   Glyceraldehyde 3-phosphate + NAD+ + phosphate ⇌ 3-Phospho-D-glyceroyl phosphate + H+ + NADH  (cytosol)
   Genes: 1169355.3.1422_11.peg
   Rhea 10303; KEGG R01061; MetaNetX MNXR100040

8. Acylphosphatase, EC 3.6.1.7
   3-Phospho-D-glyceroyl phosphate + H2O → 3-Phospho-D-glycerate + H+ + phosphate  (cytosol)
   Genes: WG7_RS07250
   KEGG R01515; MetaNetX MNXR95410

9. Phosphoglycerate Kinase, EC 2.7.2.3
   3-Phospho-D-glycerate + ATP ⇌ 3-Phospho-D-glyceroyl phosphate + ADP  (cytosol)
   Genes: 1169355.3.3661_30.peg
   Rhea 14804; KEGG R01512; MetaNetX MNXR102538

10. Diphosphoglyceromutase, EC 5.4.2.4
   3-Phospho-D-glyceroyl phosphate ⇌ 2,3-bisphosphonato-D-glycerate(5-) + H+  (cytosol)
   Genes: WG7_RS09080
   MetaNetX MNXR97765

11. Phosphoglycerate Mutase, EC 5.4.2.1, 5.4.2.11, 5.4.2.12
   D-Glycerate 2-phosphate ⇌ 3-Phospho-D-glycerate  (cytosol)
   Genes: 1169355.3.109_33.peg or 1169355.3.930_33.peg
   Rhea 15904; KEGG R01518; MetaNetX MNXR102547

12. Fructose-Bisphosphatase, EC 3.1.3.11
   D-Fructose 1,6-bisphosphate + H2O → D-Fructose 6-phosphate + phosphate  (cytosol)
   Genes: 1169355.3.3670_10.peg or 1169355.3.4842_10.peg or 1169355.3.5244_8.peg
   MetaNetX MNXR99465

13. Glucose-6-Phosphate Isomerase, EC 5.3.1.9
   D-Glucose 6-phosphate ⇌ D-Fructose 6-phosphate  (cytosol)
   Genes: 1169355.3.4949_27.peg
   MetaNetX MNXR102535

14. Phosphoglucomutase, EC 5.4.2.2, 5.4.2.5, 5.4.2.8
   D-Glucose 1-phosphate ⇌ D-Glucose 6-phosphate  (cytosol)
   Genes: WP_001330081.1 or WG7_RS15305
   KEGG R08639; MetaNetX MNXR102548

15. Salicin 6 phosphate glucohydrolase, EC 3.2.1.86
   H2O + Salicin 6-phosphate → 2-(Hydroxymethyl)phenol + beta-D-glucose 6-phosphate  (cytosol)
   Genes: WG7_RS03260 or (WP_001571859.1 or WG7_RS12220 or WP_001571521.1 or WP_000110354.1 or WG7_RS02345 or WP_000012602.1) or (WP_001571859.1 or WG7_RS12220 or WP_001571521.1 or WP_000110354.1 or WG7_RS02345 or WP_000012602.1)
   MetaNetX MNXR54928

16. Arbutin 6-phosphate glucohydrolase, EC 3.2.1.86
   Arbutin 6-phosphate + H2O → D-Glucose 6-phosphate + Hydroquinone  (cytosol)
   Genes: WG7_RS12220 or WP_001571521.1 or WP_001571859.1 or WP_000012602.1 or WG7_RS02345 or WP_000110354.1
   MetaNetX MNXR80352

17. Arbutin 6-phosphate glucohydrolase, EC 3.2.1.86
   Arbutin 6-phosphate + H2O → beta-D-glucose 6-phosphate + Hydroquinone  (cytosol)
   Genes: WG7_RS03260 or (WP_000012602.1 or WG7_RS02345 or WP_000110354.1 or WG7_RS12220 or WP_001571521.1 or WP_001571859.1) or (WG7_RS02345 or WP_000012602.1 or WP_000110354.1 or WP_001571521.1 or WG7_RS12220 or WP_001571859.1)
   MetaNetX MNXR79708

18. alcohol dehydrogenase (ethanol), EC 1.1.1.1, 1.1.1.71
   Ethanol + NAD+ ⇌ Acetaldehyde + H+ + NADH  (cytosol)
   Genes: (WG7_RS23205 or WP_000135343.1 or WG7_RS12490 or WG7_RS21635 or WP_001058802.1 or WG7_RS08430 or WG7_RS19405) or (WG7_RS19405 or WP_001058802.1 or WG7_RS08430 or WG7_RS23205 or WG7_RS12490 or WP_000135343.1 or WG7_RS21635)
   Rhea 25293; KEGG R00754; MetaNetX MNXR95725

19. Aldehyde Dehydrogenase (Acetaldehyde, NAD), EC 1.2.1.3, 1.2.1.5
   Acetaldehyde + H2O + NAD+ → Acetate + 2 H+ + NADH  (cytosol)
   Genes: WP_000183976.1 or WP_000153502.1 or WP_001075686.1 or WP_000115972.1
   Rhea 25297; KEGG R00710; MetaNetX MNXR95749

20. Acetyl Coenzyme A Synthetase, EC 6.2.1.1
   Acetate + ATP + CoA → Acetyl-CoA + AMP + Diphosphate  (cytosol)
   Genes: WG7_RS20635 or WP_016235859.1
   Rhea 23179; KEGG R00235; MetaNetX MNXR95413

21. pyruvate dehydrogenase (dihydrolipoamide) reversible, EC 2.3.1.12
   S-Acetyldihydrolipoamide + CoA ⇌ Acetyl-CoA + dihydrolipoamide  (cytosol)
   Genes: WG7_RS24950
   MetaNetX MNXR55828

22. pyruvate dehydrogenase (dihydrolipoamide dehydrogenase), EC 1.8.1.4
   dihydrolipoamide + NAD+ → H+ + lipoamide + NADH  (cytosol)
   Genes: WG7_RS24945 or WG7_RS24945 or WG7_RS17120
   MetaNetX MNXR55548

23. aldehyde dehydrogenase D glyceraldehyde NAD
   D-Glyceraldehyde + H2O + NAD+ → D-glycerate + 2 H+ + NADH  (cytosol)
   Genes: WP_000183976.1 or WP_000153502.1 or WP_001075686.1 or WP_000115972.1

24. 6-phospho-beta-glucosidase, EC 3.2.1.86
   6-Phospho-beta-D-glucosyl-(1,4)-D-glucose + H2O → D-Glucose 6-phosphate + D-glucose  (cytosol)
   Genes: (WG7_RS12220 or WP_001571521.1 or WP_001571859.1 or WG7_RS02345 or WP_000012602.1 or WP_000110354.1) or (WG7_RS12220 or WP_001571521.1 or WP_001571859.1 or WP_000012602.1 or WG7_RS02345 or WP_000110354.1)
   MetaNetX MNXR93692

25. aldose 1-epimerase (glucose), reversible, EC 5.1.3.3
   beta D-glucose ⇌ D-glucose  (cytosol)
   Genes: (WG7_RS21620 or WG7_RS14990) or WG7_RS14975
   MetaNetX MNXR93728

26. Hexokinase (D-Glucose:ATP), EC 2.7.1.1, 2.7.1.2
   ATP + D-glucose → ADP + D-Glucose 6-phosphate + H+  (cytosol)
   Genes: WP_000170355.1 or WG7_RS05090
   Rhea 17828; KEGG R00299; MetaNetX MNXR100612

27. Enolase, EC 4.2.1.11
   D-Glycerate 2-phosphate ⇌ H2O + Phosphoenolpyruvate  (cytosol)
   Genes: 1169355.3.3514_3.peg
   Rhea 10167; KEGG R00658; MetaNetX MNXR97932

28. Pyruvate Kinase, EC 2.7.1.40
   ADP + H+ + Phosphoenolpyruvate → ATP + Pyruvate  (cytosol)
   Genes: 1169355.3.1714_36.peg or 1169355.3.1962_36.peg
   Rhea 18160; KEGG R00200; MetaNetX MNXR103371

29. L-Lactate Dehydrogenase, EC 1.1.1.27
   L-lactate + NAD+ ⇌ H+ + NADH + Pyruvate  (cytosol)
   Genes: WG7_RS23130 or WG7_RS23130
   Rhea 23447; KEGG R00703; MetaNetX MNXR101040

30. phosphoenolpyruvate synthase, EC 2.7.9.2
   ATP + H2O + Pyruvate → AMP + 2 H+ + Phosphoenolpyruvate + phosphate  (cytosol)
   Genes: WG7_RS11230 or WP_000069376.1
   MetaNetX MNXR4414

31. fructose-1-phosphate kinase, EC 2.7.1.56
   ATP + D-Fructose 1-phosphate → ADP + D-Fructose 1,6-bisphosphate + H+  (cytosol)
   Genes: (unknown gene and (WG7_RS06145 or WP_000091263.1)) or (WP_000053406.1 or WG7_RS14985)
   MetaNetX MNXR2301

32. Glucose-1-phosphatase, irreversible
   D-Glucose 1-phosphate + H2O → D-glucose + phosphate  (cytosol)
   Genes: WG7_RS07380 or WG7_RS13355

33. glucose-1-phosphate adenylyltransferase, EC 2.7.7.27
   ATP + D-Glucose 1-phosphate + H+ → ADP alpha-D-glucoside(2-) + Diphosphate  (cytosol)
   Genes: (WP_001572014.1 or WG7_RS24165) and unknown gene
   MetaNetX MNXR33815

34. ATPD-glucose 6-phosphotransferase, EC 2.7.1.1
   ATP + beta D-glucose → ADP + beta-D-glucose 6-phosphate + H+  (cytosol)
   Genes: WP_000170355.1 or WG7_RS05090
   MetaNetX MNXR5673

35. 3-Phospho-D-erythronate hydro-lyase
   3-Phospho-D-erythronate ⇌ H2O + Phosphoenol-4-deoxy-3-tetrulosonate  (cytosol)
   Genes: WG7_RS05650 or WP_001571695.1

36. Phosphofructokinase, EC 2.7.1.11
   ATP + D-Tagatose 6-phosphate → ADP + H+ + D-Tagatose 1,6-biphosphate  (cytosol)
   Genes: ((WP_000091263.1 or WG7_RS06145) and unknown gene) or WG7_RS21450 or (WP_000053406.1 or WG7_RS14985)
   MetaNetX MNXR4173

Genes: WP_000110354.1, WP_000012602.1, WG7_RS02345, WP_001571859.1, WP_001571521.1, WG7_RS12220, WG7_RS03260, WG7_RS20635, WP_016235859.1, WG7_RS07250, WG7_RS23205, WP_000135343.1, WG7_RS12490, WG7_RS21635, WP_001058802.1, WG7_RS08430, WG7_RS19405, WP_000183976.1, WP_000153502.1, WP_001075686.1, WP_000115972.1, WG7_RS09080, 1169355.3.3514_3.peg, 1169355.3.2253_4.peg, 1169355.3.3660_5.peg, 1169355.3.4330_5.peg, 1169355.3.3670_10.peg, 1169355.3.4842_10.peg, 1169355.3.5244_8.peg, WG7_RS06145, WP_000091263.1, WP_000053406.1, WG7_RS14985, WG7_RS07380, WG7_RS13355, WG7_RS20870, WP_000789981.1, WG7_RS21620, WG7_RS14990, WG7_RS14975, 1169355.3.1422_11.peg, WP_001572014.1, WG7_RS24165, WP_000170355.1, WG7_RS05090, WG7_RS23130, WG7_RS24950, WG7_RS24945, WG7_RS17120, WG7_RS05650, WP_001571695.1, 1169355.3.1767_23.peg, 1169355.3.4833_22.peg, WG7_RS21450, 1169355.3.4949_27.peg, 1169355.3.3661_30.peg, 1169355.3.109_33.peg, 1169355.3.930_33.peg, WP_001330081.1, WG7_RS15305, WG7_RS11230, WP_000069376.1, 1169355.3.1714_36.peg, 1169355.3.1962_36.peg, 1169355.3.4836_45.peg

Subsystem: Glycolysis/gluconeogenesis